Pathway: Metabolic pathways - Schaalia meyeri (part 3 of 4)
KEGG pathway amy01100
Organism: Schaalia meyeri (Prokaryotes > Bacteria > Actinomycetota > Schaalia)
Projected from a reference pathway through KEGG orthologs, so not all of it need apply to this organism.

[Further reactions]
L-2-Aminoadipate <=> 2-Oxoadipate. L-2-Aminoadipate + 2-Oxoglutarate <=> 2-Oxoadipate + L-Glutamate (R01939, EC 2.6.1.39). Catalysed by 2-aminoadipate transaminase: ADJ76_07755.
D-Glycerate <=> 2-Phospho-D-glycerate. D-Glycerate + ATP <=> 2-Phospho-D-glycerate + ADP (R08572, EC 2.7.1.165). Catalysed by glycerate 2-kinase: ADJ76_03870.
2-Phosphoglycolate <=> Glycolate. 2-Phosphoglycolate + H2O <=> Glycolate + Orthophosphate (R01334, EC 3.1.3.18). Catalysed by phosphoglycolate phosphatase: ADJ76_03340.
Glyoxylate + L-Glutamate <=> 2-Oxoglutarate + Glycine. Glycine + 2-Oxoglutarate <=> Glyoxylate + L-Glutamate (R00372, EC 2.6.1.-). Catalysed by 2-aminoadipate transaminase: ADJ76_07755.
Glyoxylate <=> Glycine. L-Alanine + Glyoxylate <=> Pyruvate + Glycine (R00369, EC 2.6.1.-). Catalysed by 2-aminoadipate transaminase: ADJ76_07755.
Glycine <=> Ammonia. Glycine + Tetrahydrofolate + NAD+ <=> 5,10-Methylenetetrahydrofolate + Ammonia + CO2 + NADH + H+ (R01221, EC 1.4.1.27). Catalysed by dihydrolipoyl dehydrogenase: ADJ76_03385, ADJ76_05910.
Riboflavin <=> FMN. ATP + Riboflavin <=> ADP + FMN (R00549, EC 2.7.1.26). Catalysed by riboflavin kinase / FMN adenylyltransferase: ADJ76_01885.
FMN <=> FAD. ATP + FMN <=> Diphosphate + FAD (R00161, EC 2.7.7.2). Catalysed by riboflavin kinase / FMN adenylyltransferase: ADJ76_01885.
Thiamin monophosphate <=> Thiamin diphosphate. ATP + Thiamin monophosphate <=> ADP + Thiamin diphosphate (R00617, EC 2.7.4.16). Catalysed by thiamine-monophosphate kinase: ADJ76_02195.
2-Methoxy-6-all-trans-polyprenyl-1,4-benzoquinol <=> 5-Methoxy-2-methyl-3-(all-trans-polyprenyl)benzene-1,4-diol. S-Adenosyl-L-methionine + 2-Methoxy-6-all-trans-polyprenyl-1,4-benzoquinol <=> S-Adenosyl-L-homocysteine + 5-Methoxy-2-methyl-3-(all-trans-polyprenyl)benzene-1,4-diol (R09737, EC 2.1.1.201). Catalysed by demethylmenaquinone methyltransferase / 2-methoxy-6-polyprenyl-1,4-benzoquinol methylase: ADJ76_06235.
Xylitol <=> D-Xylulose. Xylitol + NAD+ <=> D-Xylulose + NADH + H+ (R01896, EC 1.1.1.14). Catalysed by L-iditol 2-dehydrogenase: ADJ76_03350.
D-Xylulose <=> D-Xylulose 5-phosphate. ATP + D-Xylulose <=> ADP + D-Xylulose 5-phosphate (R01639, EC 2.7.1.17). Catalysed by xylulokinase: ADJ76_07960.
L-Cystathionine <=> L-Homocysteine. L-Cystathionine + H2O <=> L-Homocysteine + Ammonia + Pyruvate (R01286, EC 4.4.1.13). Catalysed by cysteine-S-conjugate beta-lyase: ADJ76_04580, ADJ76_07930.
Nicotinate D-ribonucleotide <=> Deamino-NAD+. ATP + Nicotinate D-ribonucleotide <=> Diphosphate + Deamino-NAD+ (R03005, EC 2.7.7.18). Catalysed by nicotinate-nucleotide adenylyltransferase: ADJ76_02315.
Deamino-NAD+ <=> NAD+. ATP + Deamino-NAD+ + L-Glutamine + H2O <=> AMP + Diphosphate + NAD+ + L-Glutamate (R00257, EC 6.3.5.1). Catalysed by NAD+ synthase (glutamine-hydrolysing): nadE (ADJ76_00770).
L-Leucine <=> 4-Methyl-2-oxopentanoate. L-Leucine + 2-Oxoglutarate <=> 4-Methyl-2-oxopentanoate + L-Glutamate (R01090, EC 2.6.1.42). Catalysed by branched-chain amino acid aminotransferase: ADJ76_04665.
4-Methyl-2-oxopentanoate + Thiamin diphosphate <=> 3-Methyl-1-hydroxybutyl-ThPP + CO2 (R07601, EC 1.2.4.4). Catalysed by 2-oxoisovalerate dehydrogenase E1 component: ADJ76_05905.
3-Methyl-1-hydroxybutyl-ThPP + Enzyme N6-(lipoyl)lysine <=> [Dihydrolipoyllysine-residue (2-methylpropanoyl)transferase] S-(3-methylbutanoyl)dihydrolipoyllysine + Thiamin diphosphate (R07602, EC 1.2.4.4). Catalysed by 2-oxoisovalerate dehydrogenase E1 component: ADJ76_05905.
Oxaloacetate <=> L-Aspartate. L-Aspartate + 2-Oxoglutarate <=> Oxaloacetate + L-Glutamate (R00355, EC 2.6.1.1). Catalysed by aspartate aminotransferase: ADJ76_06035.
Anthraniloyl-CoA <=> 2-Methylquinolin-4-ol. Anthraniloyl-CoA + 2 Malonyl-CoA <=> 2-Methylquinolin-4-ol + 3 CO2 + 3 CoA (R12049, EC 2.3.1.-). Catalysed by acyl carrier protein: ADJ76_03645.
2-Oxo-3-hydroxy-4-phosphobutanoate <=> O-Phospho-4-hydroxy-L-threonine. O-Phospho-4-hydroxy-L-threonine + 2-Oxoglutarate <=> 2-Oxo-3-hydroxy-4-phosphobutanoate + L-Glutamate (R05085, EC 2.6.1.52). Catalysed by phosphoserine aminotransferase: ADJ76_00215.
Thiamin monophosphate <=> Thiamine. Thiamin monophosphate + H2O <=> Thiamine + Orthophosphate (R02135, EC 3.1.3.100). Catalysed by ribosome biogenesis GTPase / thiamine phosphate phosphatase: ADJ76_05105.
Orotate + 5-Phospho-alpha-D-ribose 1-diphosphate <=> Orotidine 5'-phosphate. Orotidine 5'-phosphate + Diphosphate <=> Orotate + 5-Phospho-alpha-D-ribose 1-diphosphate (R01870, EC 2.4.2.10). Catalysed by orotate phosphoribosyltransferase: ADJ76_00035.
Amylose <=> Starch (R02110, EC 2.4.1.18). Catalysed by 1,4-alpha-glucan branching enzyme: ADJ76_04120.
Starch <=> Maltodextrin. Starch + n H2O <=> (n+1) Maltodextrin (R11261, EC 3.2.1.68). Catalysed by isoamylase: ADJ76_02565, ADJ76_04100.
(Gal)1 (GlcNAc)2 (S)1 <=> (Gal)1 (GlcNAc)1 (S)1. G13074 + H2O <=> G01391 + N-Acetyl-D-glucosamine (R07809, EC 3.2.1.52). Catalysed by hexosaminidase: ADJ76_01185.
(Gal)1 (GlcNAc)2 (S)2 <=> (Gal)1 (GlcNAc)1 (S)1. G13073 + H2O <=> G01391 + N-Acetyl-D-glucosamine 6-sulfate (R07810, EC 3.2.1.52). Catalysed by hexosaminidase: ADJ76_01185.
Ammonia <=> L-Glutamine. ATP + L-Glutamate + Ammonia <=> ADP + Orthophosphate + L-Glutamine (R00253, EC 6.3.1.2). Catalysed by glutamine synthetase: ADJ76_01245, ADJ76_02690, ADJ76_02965.
Very-long-chain acyl-CoA <=> Very-long-chain alpha-carboxyacyl-CoA. ATP + Very-long-chain acyl-CoA + HCO3- <=> ADP + Orthophosphate + Very-long-chain alpha-carboxyacyl-CoA (R13256, EC 6.4.1.-). Catalysed by acetyl-CoA/propionyl-CoA/long-chain acyl-CoA carboxylase, biotin carboxylase, biotin carboxyl carrier protein: ADJ76_03960.
(2R)-3-Sulfolactate <=> 3-Sulfopyruvate. (2R)-3-Sulfolactate + NAD+ <=> 3-Sulfopyruvate + NADH + H+ (R07136, EC 1.1.1.37). Catalysed by malate dehydrogenase: ADJ76_00935.
Adenylated molybdopterin <=> Molybdoenzyme molybdenum cofactor. Adenylated molybdopterin + Molybdate <=> Molybdoenzyme molybdenum cofactor + AMP + H2O (R09735, EC 2.10.1.1). Catalysed by molybdopterin molybdotransferase: ADJ76_00265.
L-Serine <=> Pyruvate. L-Serine <=> Pyruvate + Ammonia (R00220, EC 4.3.1.17). Catalysed by L-serine dehydratase: ADJ76_07145.
L-Glutamate + L-Cysteine <=> gamma-L-Glutamyl-L-cysteine. ATP + L-Glutamate + L-Cysteine <=> ADP + Orthophosphate + gamma-L-Glutamyl-L-cysteine (R00894, EC 6.3.2.2). Catalysed by glutamate---cysteine ligase / carboxylate-amine ligase: ADJ76_00610.
UDP-2-acetamido-3-amino-2,3-dideoxy-alpha-D-glucuronate <=> UDP-2,3-diacetamido-2,3-dideoxy-alpha-D-glucuronate. Acetyl-CoA + UDP-2-acetamido-3-amino-2,3-dideoxy-alpha-D-glucuronate <=> CoA + UDP-2,3-diacetamido-2,3-dideoxy-alpha-D-glucuronate (R10100, EC 2.3.1.201). Catalysed by UDP-2-acetamido-3-amino-2,3-dideoxy-glucuronate N-acetyltransferase: ADJ76_01330.
Decaprenol phosphate + UDP-N-acetyl-D-glucosamine <=> GlcNAc-pyrophosphoryldecaprenol. UDP-N-acetyl-D-glucosamine + Decaprenol phosphate <=> UMP + GlcNAc-pyrophosphoryldecaprenol (R12075, EC 2.7.8.35). Catalysed by UDP-GlcNAc:undecaprenyl-phosphate/decaprenyl-phosphate GlcNAc-1-phosphate transferase: ADJ76_04205.
Dihydrolipoylprotein <=> Lipoylprotein. Dihydrolipoylprotein + NAD+ <=> Lipoylprotein + NADH + H+ (R03815, EC 1.8.1.4). Catalysed by dihydrolipoyl dehydrogenase: ADJ76_03385, ADJ76_05910.
1-Acyl-sn-glycerol 3-phosphate <=> Phosphatidate. Phosphatidate + CoA <=> 1-Acyl-sn-glycerol 3-phosphate + Acyl-CoA (R02241, EC 2.3.1.51). Catalysed by 1-acyl-sn-glycerol-3-phosphate acyltransferase: ADJ76_03845.
(S)-1-Pyrroline-5-carboxylate <=> L-Proline. L-Proline + NAD+ <=> (S)-1-Pyrroline-5-carboxylate + NADH + H+ (R01248, EC 1.5.1.2). Catalysed by pyrroline-5-carboxylate reductase: ADJ76_04375.
3-Methyl-2-oxobutanoic acid + Acetyl-CoA <=> alpha-Isopropylmalate. alpha-Isopropylmalate + CoA <=> Acetyl-CoA + 3-Methyl-2-oxobutanoic acid + H2O (R01213, EC 2.3.3.13). Catalysed by 2-isopropylmalate synthase: ADJ76_04795.
Phosphatidate <=> CDP-diacylglycerol. CTP + Phosphatidate <=> Diphosphate + CDP-diacylglycerol (R01799, EC 2.7.7.41). Catalysed by phosphatidate cytidylyltransferase: ADJ76_03705.
L-Arogenate <=> L-Phenylalanine. L-Arogenate <=> L-Phenylalanine + H2O + CO2 (R00691, EC 4.2.1.51). Catalysed by prephenate dehydratase: ADJ76_08130.
Hexadecanoic acid <=> Palmitoyl-CoA. ATP + Hexadecanoic acid + CoA <=> AMP + Palmitoyl-CoA + Diphosphate (R01280, EC 6.2.1.3). Catalysed by long-chain-fatty-acid---CoA ligase: ADJ76_02025, ADJ76_02955, ADJ76_02960, ADJ76_03440, ADJ76_04425.
Ubiquinone + NADH + H+ => Ubiquinol + NAD+. Ubiquinone + NADH + H+ + 4 H+ <=> Ubiquinol + NAD+ + 4 H+ (R11945, EC 7.1.1.2). Catalysed by NADH-quinone oxidoreductase subunit A: ADJ76_06210; NADH-quinone oxidoreductase subunit B: ADJ76_06205; NADH-quinone oxidoreductase subunit C: ADJ76_06200; NADH-quinone oxidoreductase subunit D: ADJ76_06195; NADH-quinone oxidoreductase subunit E: ADJ76_06190; NADH-quinone oxidoreductase subunit F: ADJ76_06185; NADH-quinone oxidoreductase subunit G: ADJ76_06180; NADH-quinone oxidoreductase subunit H: ADJ76_06175; NADH-quinone oxidoreductase subunit I: ADJ76_06170; NADH-quinone oxidoreductase subunit J: ADJ76_06165; NADH-quinone oxidoreductase subunit K: ADJ76_06160; NADH-quinone oxidoreductase subunit L: ADJ76_06155; NADH-quinone oxidoreductase subunit M: ADJ76_06150; NADH-quinone oxidoreductase subunit N: ADJ76_06145.
D-Ribose 5-phosphate <=> 5-Phospho-alpha-D-ribose 1-diphosphate. ATP + D-Ribose 5-phosphate <=> AMP + 5-Phospho-alpha-D-ribose 1-diphosphate (R01049, EC 2.7.6.1). Catalysed by ribose-phosphate pyrophosphokinase: ADJ76_05525.
D-Ribose 5-phosphate + D-Glyceraldehyde 3-phosphate + L-Glutamine <=> Pyridoxal phosphate. D-Ribose 5-phosphate + D-Glyceraldehyde 3-phosphate + L-Glutamine <=> Pyridoxal phosphate + L-Glutamate + 3 H2O + Orthophosphate (R10089, EC 4.3.3.6). Catalysed by pyridoxal 5'-phosphate synthase pdxS subunit: ADJ76_02720; pyridoxal 5'-phosphate synthase pdxT subunit: ADJ76_02725.
2-Oxoadipate <=> Glutaryl-CoA. 2-Oxoadipate + CoA + NAD+ <=> Glutaryl-CoA + CO2 + NADH + H+ (R01933, EC 1.2.1.-). Catalysed by dihydrolipoyl dehydrogenase: ADJ76_03385, ADJ76_05910.
Malonyl-[acyl-carrier protein] + Hexadecanoyl-[acp] <=> 3-Oxostearoyl-[acp]. Hexadecanoyl-[acp] + Malonyl-[acyl-carrier protein] <=> 3-Oxostearoyl-[acp] + Acyl-carrier protein + CO2 (R07762, EC 2.3.1.-). Catalysed by fatty acid synthase, bacteria type: ADJ76_03970.
3-Oxostearoyl-[acp] <=> (3R)-3-Hydroxyoctadecanoyl-[acyl-carrier protein]. 3-Oxostearoyl-[acp] + NADPH + H+ <=> (3R)-3-Hydroxyoctadecanoyl-[acyl-carrier protein] + NADP+ (R07763, EC 2.3.1.-). Catalysed by fatty acid synthase, bacteria type: ADJ76_03970.
(3R)-3-Hydroxyoctadecanoyl-[acyl-carrier protein] <=> (2E)-Octadecenoyl-[acp]. (3R)-3-Hydroxyoctadecanoyl-[acyl-carrier protein] <=> (2E)-Octadecenoyl-[acp] + H2O (R07764, EC 2.3.1.-). Catalysed by fatty acid synthase, bacteria type: ADJ76_03970.
(2E)-Octadecenoyl-[acp] <=> Octadecanoyl-[acyl-carrier protein]. (2E)-Octadecenoyl-[acp] + NADH + H+ <=> Octadecanoyl-[acyl-carrier protein] + NAD+ (R07765, EC 2.3.1.-). Catalysed by fatty acid synthase, bacteria type: ADJ76_03970.
Octanoic acid <=> [Lipoyl-carrier protein E2]-N6-octanoyl-L-lysine. ATP + Octanoic acid + Lipoyl-carrier protein E2 <=> [Lipoyl-carrier protein E2]-N6-octanoyl-L-lysine + AMP + Diphosphate (R12429, EC 6.3.1.20). Catalysed by lipoate---protein ligase: ADJ76_04635.
CoA <=> Acyl-carrier protein. CoA + Apo-[acyl-carrier protein] <=> Adenosine 3',5'-bisphosphate + Acyl-carrier protein (R01625, EC 2.7.8.7). Catalysed by holo-[acyl-carrier protein] synthase: ADJ76_03975.
Hexadecanoyl-[acp] <=> Palmitoyl-CoA. Hexadecanoyl-[acp] + CoA <=> Palmitoyl-CoA + Acyl-carrier protein (R10700, EC 2.3.1.-). Catalysed by fatty acid synthase, bacteria type: ADJ76_03970.
Propanoyl-CoA <=> Propanoyl phosphate. Propanoyl-CoA + Orthophosphate <=> Propanoyl phosphate + CoA (R00921, EC 2.3.1.8). Catalysed by phosphate acetyltransferase: ADJ76_00800.
Fumarate <=> L-Aspartate. L-Aspartate <=> Fumarate + Ammonia (R00490, EC 4.3.1.1). Catalysed by aspartate ammonia-lyase: aspA (ADJ76_03640).
L-Glutamate <=> D-Glutamate (R00260, EC 5.1.1.3). Catalysed by glutamate racemase: ADJ76_01575.
(4R)-4-Hydroxy-2-oxoglutarate <=> L-erythro-4-Hydroxyglutamate. L-erythro-4-Hydroxyglutamate + 2-Oxoglutarate <=> (4R)-4-Hydroxy-2-oxoglutarate + L-Glutamate (R05052, EC 2.6.1.1). Catalysed by aspartate aminotransferase: ADJ76_06035.
Glycine <=> L-Threonine. L-Threonine <=> Glycine + Acetaldehyde (R00751, EC 4.1.2.48). Catalysed by threonine aldolase: ADJ76_05650.
Ammonia <=> Carbamoyl phosphate. ATP + Ammonia + HCO3- <=> ADP + Carbamoyl phosphate + H2O (R00150, EC 2.7.2.2). Catalysed by carbamate kinase: ADJ76_04395.
Pyruvate <=> Acetyl-CoA. Pyruvate + CoA + NAD+ <=> Acetyl-CoA + CO2 + NADH + H+ (R00209, EC 1.2.1.104). Catalysed by pyruvate dehydrogenase E1 component: ADJ76_03635; dihydrolipoyl dehydrogenase: ADJ76_03385, ADJ76_05910; pyruvate dehydrogenase E2 component (dihydrolipoyllysine-residue acetyltransferase): ADJ76_03390, ADJ76_05915.
Pyruvate <=> Acetyl-CoA. Acetyl-CoA + Formate <=> CoA + Pyruvate (R00212, EC 2.3.1.54). Catalysed by formate C-acetyltransferase: ADJ76_04245.
Pyruvate <=> (S)-Lactate. (S)-Lactate + NAD+ <=> Pyruvate + NADH + H+ (R00703, EC 1.1.1.27). Catalysed by L-lactate dehydrogenase: ADJ76_02005.
Pyruvate <=> L-Cysteine. L-Cysteine + H2O <=> Hydrogen sulfide + Pyruvate + Ammonia (R00782, EC 4.4.1.13). Catalysed by cysteine-S-conjugate beta-lyase: ADJ76_04580, ADJ76_07930.
L-Cystine <=> Thiocysteine. L-Cystine + H2O <=> Pyruvate + Ammonia + Thiocysteine (R02408, EC 4.4.1.13). Catalysed by cysteine-S-conjugate beta-lyase: ADJ76_04580, ADJ76_07930.
L-Cysteate <=> 3-Sulfopyruvate. L-Cysteate + 2-Oxoglutarate <=> 3-Sulfopyruvate + L-Glutamate (R02433, EC 2.6.1.1). Catalysed by aspartate aminotransferase: ADJ76_06035.
D-Alanine <=> D-Alanyl-D-alanine. ATP + 2 D-Alanine <=> ADP + Orthophosphate + D-Alanyl-D-alanine (R01150, EC 6.3.2.4). Catalysed by D-alanine-D-alanine ligase: ADJ76_04530, ADJ76_07750.
3-Sulfinylpyruvate <=> 3-Sulfino-L-alanine. 3-Sulfino-L-alanine + 2-Oxoglutarate <=> 3-Sulfinylpyruvate + L-Glutamate (R02619, EC 2.6.1.1). Catalysed by aspartate aminotransferase: ADJ76_06035.
L-Cysteine + [Enzyme]-cysteine <=> [Enzyme]-S-sulfanylcysteine. [Enzyme]-cysteine + L-Cysteine <=> [Enzyme]-S-sulfanylcysteine + L-Alanine (R07460, EC 2.8.1.7). Catalysed by cysteine desulfurase: ADJ76_04085.
Mercaptopyruvate <=> L-Cysteine. L-Cysteine + 2-Oxoglutarate <=> Mercaptopyruvate + Glutamate (R00896, EC 2.6.1.1). Catalysed by aspartate aminotransferase: ADJ76_06035.
Phosphoenolpyruvate <=> Pyruvate. Nucleoside triphosphate + Pyruvate <=> NDP + Phosphoenolpyruvate (R02320, EC 2.7.1.40). Catalysed by pyruvate kinase: ADJ76_02875.
2-Oxoglutarate <=> Succinyl-CoA. 2-Oxoglutarate + CoA + NAD+ <=> Succinyl-CoA + CO2 + NADH + H+ (R08549, EC 1.2.1.105). Catalysed by dihydrolipoyl dehydrogenase: ADJ76_03385, ADJ76_05910; multifunctional 2-oxoglutarate metabolism enzyme: kgd.
Itaconate <=> Itaconyl-CoA. ATP + Itaconate + CoA <=> ADP + Orthophosphate + Itaconyl-CoA (R02404, EC 6.2.1.5). Catalysed by succinyl-CoA synthetase alpha subunit: ADJ76_05760; succinyl-CoA synthetase beta subunit: ADJ76_05765.
D-Fructose 6-phosphate <=> D-Fructose 1,6-bisphosphate. Diphosphate + D-Fructose 6-phosphate <=> Orthophosphate + D-Fructose 1,6-bisphosphate (R00764, EC 2.7.1.90). Catalysed by diphosphate-dependent phosphofructokinase: ADJ76_03840.
GTP <=> Guanosine 3'-diphosphate 5'-triphosphate. ATP + GTP <=> AMP + Guanosine 3'-diphosphate 5'-triphosphate (R00429, EC 2.7.6.5). Catalysed by GTP diphosphokinase / guanosine-3',5'-bis(diphosphate) 3'-diphosphatase: ADJ76_02765.
Guanosine 3'-diphosphate 5'-triphosphate <=> Guanosine 3',5'-bis(diphosphate). Guanosine 3'-diphosphate 5'-triphosphate + H2O <=> Guanosine 3',5'-bis(diphosphate) + Orthophosphate (R03409, EC 3.6.1.11, 3.6.1.40). Catalysed by exopolyphosphatase / guanosine-5'-triphosphate,3'-diphosphate pyrophosphatase: ADJ76_01065.
Guanosine 3',5'-bis(diphosphate) <=> GDP. Guanosine 3',5'-bis(diphosphate) + H2O <=> GDP + Diphosphate (R00336, EC 3.1.7.2). Catalysed by GTP diphosphokinase / guanosine-3',5'-bis(diphosphate) 3'-diphosphatase: ADJ76_02765.
GDP <=> GTP. GTP + Pyruvate <=> GDP + Phosphoenolpyruvate (R00430, EC 2.7.1.40). Catalysed by pyruvate kinase: ADJ76_02875.
GTP <=> 3',5'-Cyclic GMP. GTP <=> 3',5'-Cyclic GMP + Diphosphate (R00434, EC 4.6.1.1). Catalysed by adenylate cyclase: ADJ76_01290.
Guanine <=> GMP. GMP + Diphosphate <=> Guanine + 5-Phospho-alpha-D-ribose 1-diphosphate (R01229, EC 2.4.2.8). Catalysed by hypoxanthine phosphoribosyltransferase: ADJ76_06480.
Xanthine <=> Xanthosine 5'-phosphate. Xanthosine 5'-phosphate + Diphosphate <=> Xanthine + 5-Phospho-alpha-D-ribose 1-diphosphate (R02142, EC 2.4.2.8). Catalysed by hypoxanthine phosphoribosyltransferase: ADJ76_06480.
Xanthosine 5'-phosphate <=> Xanthosine. Xanthosine 5'-phosphate + H2O <=> Xanthosine + Orthophosphate (R02719, EC 3.1.3.5). Catalysed by 5'-nucleotidase: ADJ76_00680, ADJ76_07465; 5'-nucleotidase: ADJ76_00040.
Xanthosine <=> Xanthine. Xanthosine + Orthophosphate <=> Xanthine + alpha-D-Ribose 1-phosphate (R02297, EC 2.4.2.1). Catalysed by purine-nucleoside phosphorylase: ADJ76_04585; purine-nucleoside phosphorylase: ADJ76_00720.
dGTP <=> dGMP. dGTP + H2O <=> dGMP + Diphosphate (R01855, EC 3.6.1.-). Catalysed by XTP/dITP diphosphohydrolase: ADJ76_01595.
dGTP <=> Deoxyguanosine. dGTP + H2O <=> Deoxyguanosine + Triphosphate (R01856, EC 3.1.5.1). Catalysed by dGTPase: ADJ76_04690.
Deoxyguanosine <=> dGMP. dGMP + H2O <=> Deoxyguanosine + Orthophosphate (R01968, EC 3.1.3.5). Catalysed by 5'-nucleotidase: ADJ76_00680, ADJ76_07465; 5'-nucleotidase: ADJ76_00040.
Deoxyguanosine <=> Guanine. Deoxyguanosine + Orthophosphate <=> Guanine + 2-Deoxy-D-ribose 1-phosphate (R01969, EC 2.4.2.1). Catalysed by purine-nucleoside phosphorylase: ADJ76_04585; purine-nucleoside phosphorylase: ADJ76_00720.
GTP <=> dGTP. GTP + Formate <=> dGTP + CO2 + H2O (R11633, EC 1.1.98.6). Catalysed by ribonucleoside-triphosphate reductase (formate): ADJ76_08370.
Dihydrofolate <=> Folate. Dihydrofolate + NAD+ <=> Folate + NADH + H+ (R02235, EC 1.5.1.3). Catalysed by dihydrofolate reductase: ADJ76_01740.
Folate <=> Tetrahydrofolate. Tetrahydrofolate + 2 NAD+ <=> Folate + 2 NADH + 2 H+ (R00937, EC 1.5.1.3). Catalysed by dihydrofolate reductase: ADJ76_01740.
Tetrahydrofolate <=> 10-Formyltetrahydrofolate. 10-Formyltetrahydrofolate + H2O <=> Formate + Tetrahydrofolate (R00944, EC 3.5.1.10). Catalysed by formyltetrahydrofolate deformylase: purU (ADJ76_00945).
Folinic acid <=> 5,10-Methenyltetrahydrofolate. ATP + Folinic acid + H+ <=> ADP + Orthophosphate + 5,10-Methenyltetrahydrofolate (R02301, EC 6.3.3.2). Catalysed by 5-formyltetrahydrofolate cyclo-ligase: ADJ76_00255.
Tetrahydrofolate <=> 10-Formyltetrahydrofolate. L-Methionyl-tRNA + 10-Formyltetrahydrofolate <=> Tetrahydrofolate + N-Formylmethionyl-tRNA (R03940, EC 2.1.2.9). Catalysed by methionyl-tRNA formyltransferase: ADJ76_03195.
Folate <=> Tetrahydrofolate. Tetrahydrofolate + 2 NADP+ <=> Folate + 2 NADPH + 2 H+ (R00940, EC 1.5.1.3). Catalysed by dihydrofolate reductase: ADJ76_01740.
Dihydrofolate <=> Folate. Dihydrofolate + NADP+ <=> Folate + NADPH + H+ (R02236, EC 1.5.1.3). Catalysed by dihydrofolate reductase: ADJ76_01740.
Adenylyl sulfate <=> P1,P4-Bis(5'-adenosyl)tetraphosphate. Adenylyl sulfate + ATP <=> Sulfate + P1,P4-Bis(5'-adenosyl)tetraphosphate (R01618, EC 2.7.7.53). Catalysed by ATP adenylyltransferase: ADJ76_02620.
Adenosine <=> Adenine. Adenosine + Orthophosphate <=> Adenine + alpha-D-Ribose 1-phosphate (R01561, EC 2.4.2.1). Catalysed by purine-nucleoside phosphorylase: ADJ76_04585; purine-nucleoside phosphorylase: ADJ76_00720; purine-nucleoside/S-methyl-5'-thioadenosine phosphorylase / adenosine deaminase: ADJ76_02120.
AMP <=> Adenine. AMP + Diphosphate <=> Adenine + 5-Phospho-alpha-D-ribose 1-diphosphate (R00190, EC 2.4.2.7). Catalysed by adenine phosphoribosyltransferase: ADJ76_02760.
P1,P4-Bis(5'-adenosyl)tetraphosphate <=> ADP. ADP + ATP <=> Orthophosphate + P1,P4-Bis(5'-adenosyl)tetraphosphate (R00126, EC 2.7.7.53). Catalysed by ATP adenylyltransferase: ADJ76_02620.
ATP <=> 3',5'-Cyclic AMP. ATP <=> 3',5'-Cyclic AMP + Diphosphate (R00089, EC 4.6.1.1). Catalysed by adenylate cyclase: ADJ76_01290.
dATP <=> dADP. dATP + Pyruvate <=> dADP + Phosphoenolpyruvate (R01138, EC 2.7.1.40). Catalysed by pyruvate kinase: ADJ76_02875.
dADP <=> dAMP. ATP + dAMP <=> ADP + dADP (R01547, EC 2.7.4.3). Catalysed by adenylate kinase: ADJ76_00440.
dAMP <=> Deoxyadenosine. dAMP + H2O <=> Deoxyadenosine + Orthophosphate (R02088, EC 3.1.3.5). Catalysed by 5'-nucleotidase: ADJ76_00680, ADJ76_07465; 5'-nucleotidase: ADJ76_00040.
Deoxyadenosine <=> Deoxyinosine. Deoxyadenosine + H2O <=> Deoxyinosine + Ammonia (R02556, EC 3.5.4.4). Catalysed by adenosine deaminase: ADJ76_06045.
Deoxyadenosine <=> Adenine. Deoxyadenosine + Orthophosphate <=> Adenine + 2-Deoxy-D-ribose 1-phosphate (R02557, EC 2.4.2.1). Catalysed by purine-nucleoside phosphorylase: ADJ76_04585; purine-nucleoside phosphorylase: ADJ76_00720.
ATP <=> dATP. ATP + Formate <=> dATP + CO2 + H2O (R11634, EC 1.1.98.6). Catalysed by ribonucleoside-triphosphate reductase (formate): ADJ76_08370.
1-(5'-Phosphoribosyl)-5-amino-4-imidazolecarboxamide <=> 5-Amino-4-imidazolecarboxyamide. 1-(5'-Phosphoribosyl)-5-amino-4-imidazolecarboxamide + Diphosphate <=> 5-Amino-4-imidazolecarboxyamide + 5-Phospho-alpha-D-ribose 1-diphosphate (R04378, EC 2.4.2.7). Catalysed by adenine phosphoribosyltransferase: ADJ76_02760.
Hypoxanthine <=> Adenine. Adenine + H2O <=> Hypoxanthine + Ammonia (R01244, EC 3.5.4.2). Catalysed by adenine deaminase: ADJ76_04270.
Hypoxanthine <=> Deoxyinosine. Deoxyinosine + Orthophosphate <=> Hypoxanthine + 2-Deoxy-D-ribose 1-phosphate (R02748, EC 2.4.2.1). Catalysed by purine-nucleoside phosphorylase: ADJ76_04585; purine-nucleoside phosphorylase: ADJ76_00720.
IMP <=> Hypoxanthine. IMP + Diphosphate <=> Hypoxanthine + 5-Phospho-alpha-D-ribose 1-diphosphate (R01132, EC 2.4.2.8). Catalysed by hypoxanthine phosphoribosyltransferase: ADJ76_06480.
Dimethylallyl diphosphate <=> tRNA containing 6-isopentenyladenosine. Dimethylallyl diphosphate + tRNA adenine <=> Diphosphate + tRNA containing 6-isopentenyladenosine (R01122, EC 2.5.1.75). Catalysed by tRNA dimethylallyltransferase: ADJ76_01980.
3-Methyl-2-oxobutanoic acid <=> [Dihydrolipoyllysine-residue (2-methylpropanoyl)transferase] S-(2-methylpropanoyl)dihydrolipoyllysine. 3-Methyl-2-oxobutanoic acid + Enzyme N6-(lipoyl)lysine <=> [Dihydrolipoyllysine-residue (2-methylpropanoyl)transferase] S-(2-methylpropanoyl)dihydrolipoyllysine + CO2 (R01701, EC 1.2.4.4). Catalysed by 2-oxoisovalerate dehydrogenase E1 component: ADJ76_05905.
2-Oxobutanoate <=> Propanoyl-CoA. 2-Oxobutanoate + CoA <=> Propanoyl-CoA + Formate (R06987, EC 2.3.1.54). Catalysed by formate C-acetyltransferase: ADJ76_04245.
2-Oxobutanoate <=> 2-(alpha-Hydroxypropyl)thiamine diphosphate. 2-Oxobutanoate + Thiamin diphosphate <=> 2-(alpha-Hydroxypropyl)thiamine diphosphate + CO2 (R10996, EC 1.2.4.4). Catalysed by 2-oxoisovalerate dehydrogenase E1 component: ADJ76_05905.
2-(alpha-Hydroxypropyl)thiamine diphosphate <=> Enzyme N6-(S-propyldihydrolipoyl)lysine. 2-(alpha-Hydroxypropyl)thiamine diphosphate + Enzyme N6-(lipoyl)lysine <=> Enzyme N6-(S-propyldihydrolipoyl)lysine + Thiamin diphosphate (R10997, EC 1.2.4.4). Catalysed by 2-oxoisovalerate dehydrogenase E1 component: ADJ76_05905.
(S)-3-Methyl-2-oxopentanoic acid <=> [Dihydrolipoyllysine-residue (2-methylpropanoyl)transferase] S-(2-methylbutanoyl)dihydrolipoyllysine. (S)-3-Methyl-2-oxopentanoic acid + Enzyme N6-(lipoyl)lysine <=> [Dihydrolipoyllysine-residue (2-methylpropanoyl)transferase] S-(2-methylbutanoyl)dihydrolipoyllysine + CO2 (R04225, EC 1.2.4.4). Catalysed by 2-oxoisovalerate dehydrogenase E1 component: ADJ76_05905.
alpha-D-Glucose <=> D-Fructose (R00878, EC 5.3.1.5). Catalysed by xylose isomerase: ADJ76_07965.
D-Fructose <=> D-Fructose 6-phosphate. ATP + D-Fructose <=> ADP + D-Fructose 6-phosphate (R00760, EC 2.7.1.4). Catalysed by fructokinase: ADJ76_01110, ADJ76_02475.
D-Fructose 1-phosphate <=> Glycerone phosphate. D-Fructose 1-phosphate <=> Glycerone phosphate + D-Glyceraldehyde (R02568, EC 4.1.2.13). Catalysed by fructose-bisphosphate aldolase, class II: ADJ76_00050.
alpha-D-Glucose <=> beta-D-Glucose (R01602, EC 5.1.3.3). Catalysed by aldose 1-epimerase: ADJ76_04280.
beta-D-Glucose <=> beta-D-Glucose 6-phosphate. ATP + beta-D-Glucose <=> ADP + beta-D-Glucose 6-phosphate (R01600, EC 2.7.1.2). Catalysed by glucokinase: ADJ76_01535, ADJ76_06065.
beta-D-Glucose <=> beta-D-Glucose 6-phosphate. Polyphosphate + beta-D-Glucose <=> Polyphosphate + beta-D-Glucose 6-phosphate (R02187, EC 2.7.1.63). Catalysed by polyphosphate glucokinase: ADJ76_00485, ADJ76_03590.
alpha-D-Glucose <=> Dextrin. Dextrin + H2O <=> D-Glucose + Dextrin (R01791, EC 3.2.1.10). Catalysed by oligo-1,6-glucosidase: ADJ76_06270.
alpha-D-Glucose 6-phosphate <=> alpha-D-Glucose. Protein N(pi)-phospho-L-histidine + D-Glucose <=> Protein histidine + alpha-D-Glucose 6-phosphate (R02738, EC 2.7.1.199). Catalysed by sugar PTS system EIIA component: ADJ76_03935.
CTP <=> CMP. CTP + H2O <=> CMP + Diphosphate (R00515, EC 3.6.1.-). Catalysed by nucleoside triphosphate pyrophosphatase: ADJ76_01285.
CMP <=> Cytidine. CMP + H2O <=> Cytidine + Orthophosphate (R00511, EC 3.1.3.5). Catalysed by 5'-nucleotidase: ADJ76_00680, ADJ76_07465; 5'-nucleotidase: ADJ76_00040.
Cytidine <=> Uridine. Cytidine + H2O <=> Uridine + Ammonia (R01878, EC 3.5.4.5). Catalysed by cytidine deaminase: ADJ76_00705.
CDP <=> CMP. ATP + CMP <=> ADP + CDP (R00512, EC 2.7.4.25). Catalysed by CMP/dCMP kinase: ADJ76_03065.
dCTP <=> dUTP. dCTP + H2O <=> dUTP + Ammonia (R02325, EC 3.5.4.13). Catalysed by dCTP deaminase: ADJ76_08545.
dUDP <=> dUMP. ATP + dUMP <=> ADP + dUDP (R02098, EC 2.7.4.9). Catalysed by dTMP kinase: ADJ76_06810.
dUTP <=> UTP. UTP + Formate <=> dUTP + CO2 + H2O (R11635, EC 1.1.98.6). Catalysed by ribonucleoside-triphosphate reductase (formate): ADJ76_08370.
CTP <=> dCTP. CTP + Formate <=> dCTP + CO2 + H2O (R11636, EC 1.1.98.6). Catalysed by ribonucleoside-triphosphate reductase (formate): ADJ76_08370.
L-Serine <=> Dehydroalanine. L-Serine <=> Dehydroalanine + H2O (R00590, EC 4.3.1.17). Catalysed by L-serine dehydratase: ADJ76_07145.
L-Serine <=> 5,10-Methylenetetrahydromethanopterin. L-Serine + 5,6,7,8-Tetrahydromethanopterin <=> 5,10-Methylenetetrahydromethanopterin + Glycine + H2O (R09099, EC 2.1.2.1). Catalysed by glycine hydroxymethyltransferase: ADJ76_01005.
Chitobiose <=> N-Acetyl-D-glucosamine. Chitobiose + H2O <=> 2 N-Acetyl-D-glucosamine (R00022, EC 3.2.1.52). Catalysed by hexosaminidase: ADJ76_01185.
Uroporphyrinogen I <=> Coproporphyrinogen I. Uroporphyrinogen I <=> Coproporphyrinogen I + 4 CO2 (R04972, EC 4.1.1.37). Catalysed by uroporphyrinogen decarboxylase: ADJ76_07565.
Hydroxyproline <=> L-1-Pyrroline-3-hydroxy-5-carboxylate. Hydroxyproline + NAD+ <=> L-1-Pyrroline-3-hydroxy-5-carboxylate + NADH + H+ (R03291, EC 1.5.1.2). Catalysed by pyrroline-5-carboxylate reductase: ADJ76_04375.
Hydroxyproline <=> L-1-Pyrroline-3-hydroxy-5-carboxylate. Hydroxyproline + NADP+ <=> L-1-Pyrroline-3-hydroxy-5-carboxylate + NADPH + H+ (R03293, EC 1.5.1.2). Catalysed by pyrroline-5-carboxylate reductase: ADJ76_04375.
alpha-D-Ribose 1-phosphate <=> D-Ribose 5-phosphate (R01057, EC 5.4.2.2). Catalysed by phosphoglucomutase: ADJ76_08410.
UMP <=> UTP. UTP + H2O <=> UMP + Diphosphate (R00662, EC 3.6.1.-). Catalysed by nucleoside triphosphate pyrophosphatase: ADJ76_01285.
UMP <=> Uridine. UMP + H2O <=> Uridine + Orthophosphate (R00963, EC 3.1.3.5). Catalysed by 5'-nucleotidase: ADJ76_00680, ADJ76_07465; 5'-nucleotidase: ADJ76_00040.
UMP <=> Uracil. UMP + Diphosphate <=> Uracil + 5-Phospho-alpha-D-ribose 1-diphosphate (R00966, EC 2.4.2.9). Catalysed by uracil phosphoribosyltransferase: ADJ76_06940; pyrimidine operon attenuation protein / uracil phosphoribosyltransferase: ADJ76_03235.
Thiamin diphosphate <=> Thiamin monophosphate. Thiamin diphosphate + H2O <=> Thiamin monophosphate + Orthophosphate (R00615, EC 3.6.1.-). Catalysed by ribosome biogenesis GTPase / thiamine phosphate phosphatase: ADJ76_05105.
Thiamin diphosphate <=> Thiamin triphosphate. Thiamin diphosphate + ADP <=> Thiamin triphosphate + AMP (R11319, EC 2.7.4.3). Catalysed by adenylate kinase: ADJ76_00440.
